Pathway: Biosynthesis of cofactors - Bacteroides fragilis BOB25 (part 2 of 2)
KEGG pathway bfb01240
Organism: Bacteroides fragilis BOB25 (Prokaryotes > Bacteria > Bacteroidota > Bacteroides)
Derived from the reference map by orthology, which does not show that the pathway is active here.

Pimeloyl-ACP biosynthesis, BioC-BioH pathway, malonyl-ACP => pimeloyl-ACP (module M00572, partly present):
(2) Malonyl-[acp] methyl ester => 3-Ketoglutaryl-[acp] methyl ester. Malonyl-[acp] methyl ester + Malonyl-[acyl-carrier protein] <=> 3-Ketoglutaryl-[acp] methyl ester + CO2 + Acyl-carrier protein (R10115, EC 2.3.1.179). Catalysed by 3-oxoacyl-[acyl-carrier-protein] synthase II: VU15_00435.
(3) 3-Ketoglutaryl-[acp] methyl ester => 3-Hydroxyglutaryl-[acp] methyl ester. 3-Ketoglutaryl-[acp] methyl ester + NADPH + H+ <=> 3-Hydroxyglutaryl-[acp] methyl ester + NADP+ (R10116, EC 1.1.1.100). Catalysed by 3-oxoacyl-[acyl-carrier protein] reductase: VU15_05980, VU15_18910.
(4) 3-Hydroxyglutaryl-[acp] methyl ester => Enoylglutaryl-[acp] methyl ester. Reaction R10117. No gene is listed for this step.
(5) Enoylglutaryl-[acp] methyl ester => Glutaryl-[acp] methyl ester. Enoylglutaryl-[acp] methyl ester + NADPH + H+ <=> Glutaryl-[acp] methyl ester + NADP+ (R10118, EC 1.3.1.10). Catalysed by enoyl-[acyl-carrier protein] reductase I: VU15_04160.
(6) Glutaryl-[acp] methyl ester => 3-Ketopimeloyl-[acp] methyl ester. Glutaryl-[acp] methyl ester + Malonyl-[acyl-carrier protein] <=> 3-Ketopimeloyl-[acp] methyl ester + CO2 + Acyl-carrier protein (R10119, EC 2.3.1.179). Catalysed by 3-oxoacyl-[acyl-carrier-protein] synthase II: VU15_00435.
(7) 3-Ketopimeloyl-[acp] methyl ester => 3-Hydroxypimeloyl-[acp] methyl ester. 3-Ketopimeloyl-[acp] methyl ester + NADPH + H+ <=> 3-Hydroxypimeloyl-[acp] methyl ester + NADP+ (R10120, EC 1.1.1.100). Catalysed by 3-oxoacyl-[acyl-carrier protein] reductase: VU15_05980, VU15_18910.
(8) 3-Hydroxypimeloyl-[acp] methyl ester => Enoylpimeloyl-[acp] methyl ester. Reaction R10121. No gene is listed for this step.
(9) Enoylpimeloyl-[acp] methyl ester => Pimeloyl-[acyl-carrier protein] methyl ester. Enoylpimeloyl-[acp] methyl ester + NADPH + H+ <=> Pimeloyl-[acyl-carrier protein] methyl ester + NADP+ (R10122, EC 1.3.1.10). Catalysed by enoyl-[acyl-carrier protein] reductase I: VU15_04160.
(10) Pimeloyl-[acyl-carrier protein] methyl ester => Pimeloyl-[acyl-carrier protein]. Reaction R09725. No gene is listed for this step.

Menaquinone biosynthesis, chorismate (+ polyprenyl-PP) => menaquinol (module M00116, partly present):
(1) Chorismate <=> Isochorismate. Reaction R01717. No gene is listed for this step.
(2) Isochorismate => 2-Succinyl-5-enolpyruvyl-6-hydroxy-3-cyclohexene-1-carboxylate. Isochorismate + 2-Oxoglutarate <=> 2-Succinyl-5-enolpyruvyl-6-hydroxy-3-cyclohexene-1-carboxylate + CO2 (R08165, EC 2.2.1.9). Catalysed by 2-succinyl-5-enolpyruvyl-6-hydroxy-3-cyclohexene-1-carboxylate synthase: VU15_05670.
(3) 2-Succinyl-5-enolpyruvyl-6-hydroxy-3-cyclohexene-1-carboxylate => (1R,6R)-6-Hydroxy-2-succinylcyclohexa-2,4-diene-1-carboxylate. Reaction R08166. No gene is listed for this step.
(4) (1R,6R)-6-Hydroxy-2-succinylcyclohexa-2,4-diene-1-carboxylate => 2-Succinylbenzoate. 2-Succinylbenzoate + H2O <=> (1R,6R)-6-Hydroxy-2-succinylcyclohexa-2,4-diene-1-carboxylate (R04031, EC 4.2.1.113). Catalysed by o-succinylbenzoate synthase: VU15_05685.
(5) 2-Succinylbenzoate => 2-Succinylbenzoyl-CoA. ATP + 2-Succinylbenzoate + CoA <=> AMP + Diphosphate + 2-Succinylbenzoyl-CoA (R04030, EC 6.2.1.26). Catalysed by o-succinylbenzoate---CoA ligase: VU15_05690.
(6) 2-Succinylbenzoyl-CoA => 1,4-Dihydroxy-2-naphthoyl-CoA. 2-Succinylbenzoyl-CoA <=> 1,4-Dihydroxy-2-naphthoyl-CoA + H2O (R07263, EC 4.1.3.36). Catalysed by naphthoate synthase: VU15_05680.
(7) 1,4-Dihydroxy-2-naphthoyl-CoA => 1,4-Dihydroxy-2-naphthoate. Reaction R07262. No gene is listed for this step.
(8) 1,4-Dihydroxy-2-naphthoate + all-trans-Polyprenyl diphosphate => Demethylmenaquinol. all-trans-Polyprenyl diphosphate + 1,4-Dihydroxy-2-naphthoate <=> Demethylmenaquinol + Diphosphate + CO2 (R10757, EC 2.5.1.74). Catalysed by 1,4-dihydroxy-2-naphthoate polyprenyltransferase: VU15_16615.
(9) Demethylmenaquinol => Menaquinol. Demethylmenaquinol + S-Adenosyl-L-methionine <=> Menaquinol + S-Adenosyl-L-homocysteine (R09736, EC 2.1.1.163). Catalysed by demethylmenaquinone methyltransferase / 2-methoxy-6-polyprenyl-1,4-benzoquinol methylase: VU15_03890.

Thiamine biosynthesis, prokaryotes, AIR (+ DXP/tyrosine) => TMP/TPP (module M00127, partly present):
(1) Sulfur-carrier protein => Adenylyl-[sulfur-carrier protein]. Reaction R07459. No gene is listed for this step.
(2) Adenylyl-[sulfur-carrier protein] => Thiocarboxy-[sulfur-carrier protein]. Reaction R07461. No gene is listed for this step.
(3) New starting compound: L-Tyrosine => Iminoglycine. L-Tyrosine + S-Adenosyl-L-methionine + Reduced acceptor <=> Iminoglycine + 4-Cresol + 5'-Deoxyadenosine + L-Methionine + Acceptor (R10246, EC 4.1.99.19). Catalysed by 2-iminoacetate synthase: thiH (VU15_11030), thiH (VU15_17410).
(4) 1-Deoxy-D-xylulose 5-phosphate + Iminoglycine + Thiocarboxy-[sulfur-carrier protein] => 2-[(2R,5Z)-2-Carboxy-4-methylthiazol-5(2H)-ylidene]ethyl phosphate. 1-Deoxy-D-xylulose 5-phosphate + Iminoglycine + Thiocarboxy-[sulfur-carrier protein] <=> 2-[(2R,5Z)-2-Carboxy-4-methylthiazol-5(2H)-ylidene]ethyl phosphate + Sulfur-carrier protein + 2 H2O (R10247, EC 2.8.1.10). Catalysed by thiazole synthase: VU15_11015.
(5) 2-[(2R,5Z)-2-Carboxy-4-methylthiazol-5(2H)-ylidene]ethyl phosphate => 2-(2-Carboxy-4-methylthiazol-5-yl)ethyl phosphate. Reaction R09977. No gene is listed for this step.
(6) New starting compound: Aminoimidazole ribotide => 4-Amino-2-methyl-5-(phosphooxymethyl)pyrimidine. Reaction R03472. No gene is listed for this step.
(7) 4-Amino-2-methyl-5-(phosphooxymethyl)pyrimidine => 4-Amino-5-hydroxymethyl-2-methylpyrimidine diphosphate. ATP + 4-Amino-2-methyl-5-(phosphooxymethyl)pyrimidine <=> ADP + 4-Amino-5-hydroxymethyl-2-methylpyrimidine diphosphate (R04509, EC 2.7.4.7). Catalysed by hydroxymethylpyrimidine/phosphomethylpyrimidine kinase: VU15_09800.
(8) 4-Amino-5-hydroxymethyl-2-methylpyrimidine diphosphate + 2-(2-Carboxy-4-methylthiazol-5-yl)ethyl phosphate => Thiamin monophosphate. 4-Amino-5-hydroxymethyl-2-methylpyrimidine diphosphate + 2-(2-Carboxy-4-methylthiazol-5-yl)ethyl phosphate <=> Thiamin monophosphate + Diphosphate + CO2 (R10712, EC 2.5.1.3). Catalysed by thiamine-phosphate pyrophosphorylase: VU15_11010, VU15_11040.
(9) Thiamin monophosphate => Thiamin diphosphate. ATP + Thiamin monophosphate <=> ADP + Thiamin diphosphate (R00617, EC 2.7.4.16). Catalysed by thiamine-monophosphate kinase: VU15_15460.

Pyridoxal phosphate biosynthesis, erythrose-4P => pyridoxal-P (module M00124, partly present):
(1) D-Erythrose 4-phosphate <=> 4-Phospho-D-erythronate. Reaction R01825. No gene is listed for this step.
(2) 4-Phospho-D-erythronate <=> 2-Oxo-3-hydroxy-4-phosphobutanoate. 4-Phospho-D-erythronate + NAD+ <=> 2-Oxo-3-hydroxy-4-phosphobutanoate + NADH + H+ (R04210, EC 1.1.1.290). Catalysed by erythronate-4-phosphate dehydrogenase: VU15_00450.
(3) 2-Oxo-3-hydroxy-4-phosphobutanoate <=> O-Phospho-4-hydroxy-L-threonine. O-Phospho-4-hydroxy-L-threonine + 2-Oxoglutarate <=> 2-Oxo-3-hydroxy-4-phosphobutanoate + L-Glutamate (R05085, EC 2.6.1.52). Catalysed by phosphoserine aminotransferase: VU15_08730.
(4) O-Phospho-4-hydroxy-L-threonine => 2-Amino-3-oxo-4-phosphonooxybutyrate. Reaction R05681. No gene is listed for this step.
(5) 2-Amino-3-oxo-4-phosphonooxybutyrate => 3-Amino-2-oxopropyl phosphate. Reaction R07406. No gene is listed for this step.
(6) 3-Amino-2-oxopropyl phosphate => Pyridoxine phosphate. 3-Amino-2-oxopropyl phosphate + 1-Deoxy-D-xylulose 5-phosphate <=> Pyridoxine phosphate + Orthophosphate + 2 H2O (R05838, EC 2.6.99.2). Catalysed by pyridoxine 5-phosphate synthase: VU15_17800.
(7) Pyridoxine phosphate => Pyridoxal phosphate. Pyridoxine phosphate + Oxygen <=> Hydrogen peroxide + Pyridoxal phosphate (R00278, EC 1.4.3.5). Catalysed by pyridoxamine 5'-phosphate oxidase: VU15_06080.

Further reactions:
Sirohydrochlorin => Cobalt-sirohydrochlorin. Sirohydrochlorin + Cobalt ion <=> Cobalt-sirohydrochlorin + 2 H+ (R05807, EC 4.99.1.3). Catalysed by sirohydrochlorin cobaltochelatase: VU15_10890.
Cobalt-sirohydrochlorin => Cobalt-factor III. Cobalt-sirohydrochlorin + S-Adenosyl-L-methionine <=> Cobalt-factor III + S-Adenosyl-L-homocysteine (R05808, EC 2.1.1.151). Catalysed by precorrin-2/cobalt-factor-2 C20-methyltransferase: VU15_09505.
Cobalt-precorrin 5B => Cobalt-precorrin 6. Cobalt-precorrin 5B + S-Adenosyl-L-methionine <=> Cobalt-precorrin 6 + S-Adenosyl-L-homocysteine (R07773, EC 2.1.1.195). Catalysed by cobalt-precorrin-5B (C1)-methyltransferase: VU15_10940.
Cobalt-dihydro-precorrin 6 => Cobalt-precorrin 7. Cobalt-dihydro-precorrin 6 + S-Adenosyl-L-methionine <=> Cobalt-precorrin 7 + S-Adenosyl-L-homocysteine + CO2 (R07774, EC 2.1.1.196). Catalysed by precorrin-6B C5,15-methyltransferase / cobalt-precorrin-6B C5,C15-methyltransferase: VU15_10930, ubiquinol.
Cobalt-precorrin 7 => Cobalt-precorrin 8. Cobalt-precorrin 7 + S-Adenosyl-L-methionine <=> Cobalt-precorrin 8 + S-Adenosyl-L-homocysteine (R07775, EC 2.1.1.289). Catalysed by precorrin-6B C5,15-methyltransferase / cobalt-precorrin-6B C5,C15-methyltransferase: VU15_10930, ubiquinol.
Cobyrinate => Cob(II)yrinate a,c diamide. Cobyrinate + 2 L-Glutamine + 2 ATP + 2 H2O <=> Cob(II)yrinate a,c diamide + 2 L-Glutamate + 2 ADP + 2 Orthophosphate (R05815, EC 6.3.5.11). Catalysed by cobyrinic acid a,c-diamide synthase: VU15_10860.
Precorrin 2 => Precorrin 3A. S-Adenosyl-L-methionine + Precorrin 2 <=> S-Adenosyl-L-homocysteine + Precorrin 3A + H+ (R03948, EC 2.1.1.130). Catalysed by precorrin-2/cobalt-factor-2 C20-methyltransferase: VU15_09505.
Precorrin 6Y => Precorrin 8X. 2 S-Adenosyl-L-methionine + Precorrin 6Y <=> 2 S-Adenosyl-L-homocysteine + Precorrin 8X + CO2 (R05149, EC 2.1.1.132). Catalysed by precorrin-6B C5,15-methyltransferase / cobalt-precorrin-6B C5,C15-methyltransferase: VU15_10930, ubiquinol.
Hydrogenobyrinate => Hydrogenobyrinate a,c diamide. Hydrogenobyrinate + 2 L-Glutamine + 2 ATP + 2 H2O <=> Hydrogenobyrinate a,c diamide + 2 Orthophosphate + 2 L-Glutamate + 2 ADP (R05224, EC 6.3.5.9). Catalysed by cobyrinic acid a,c-diamide synthase: VU15_10860.
Hydrogenobyrinate a,c diamide => Cob(II)yrinate a,c diamide. Hydrogenobyrinate a,c diamide + Cobalt ion + ATP + H2O <=> Cob(II)yrinate a,c diamide + Orthophosphate + ADP + H+ (R05227, EC 6.6.1.2). Catalysed by cobaltochelatase CobN: VU15_10905, VU15_12075.
L-Glutamate => L-Glutamyl-tRNA(Glu). tRNA(Glu) + L-Glutamate + ATP <=> L-Glutamyl-tRNA(Glu) + Diphosphate + AMP (R05578, EC 6.1.1.24). Catalysed by nondiscriminating glutamyl-tRNA synthetase: VU15_19410.
Hydroxymethylbilane => Uroporphyrinogen III. Hydroxymethylbilane <=> Uroporphyrinogen III + H2O (R03165, EC 4.2.1.75). Catalysed by uroporphyrinogen-III synthase: VU15_21585.
Uroporphyrinogen III => Coproporphyrinogen III. Uroporphyrinogen III <=> Coproporphyrinogen III + 4 CO2 (R03197, EC 4.1.1.37). Catalysed by uroporphyrinogen decarboxylase: VU15_13025.
Coproporphyrinogen III => Protoporphyrinogen IX. Coproporphyrinogen III + 2 S-Adenosyl-L-methionine <=> Protoporphyrinogen IX + 2 CO2 + 2 L-Methionine + 2 5'-Deoxyadenosine (R06895, EC 1.3.98.3). Catalysed by oxygen-independent coproporphyrinogen III oxidase: VU15_08020, VU15_08180.
Protoporphyrinogen IX => Protoporphyrin. Protoporphyrinogen IX + 3 Oxygen <=> Protoporphyrin + 3 Hydrogen peroxide (R03222, EC 1.3.3.4). Catalysed by protoporphyrinogen/coproporphyrinogen III oxidase: VU15_08175.
2-Methoxy-6-all-trans-polyprenyl-1,4-benzoquinol => 5-Methoxy-2-methyl-3-(all-trans-polyprenyl)benzene-1,4-diol. S-Adenosyl-L-methionine + 2-Methoxy-6-all-trans-polyprenyl-1,4-benzoquinol <=> S-Adenosyl-L-homocysteine + 5-Methoxy-2-methyl-3-(all-trans-polyprenyl)benzene-1,4-diol (R09737, EC 2.1.1.201). Catalysed by demethylmenaquinone methyltransferase / 2-methoxy-6-polyprenyl-1,4-benzoquinol methylase: VU15_03890.
Coproporphyrinogen III => Coproporphyrin III. Coproporphyrinogen III + 3 Oxygen <=> Coproporphyrin III + 3 Hydrogen peroxide (R04178, EC 1.3.3.15). Catalysed by protoporphyrinogen/coproporphyrinogen III oxidase: VU15_08175.
D-Fructose 6-phosphate => D-Mannose 6-phosphate. D-Mannose 6-phosphate <=> D-Fructose 6-phosphate (R00772, EC 5.3.1.8). Catalysed by mannose-6-phosphate isomerase: VU15_06995.
UDP-glucose => UDP-glucuronate. UDP-glucose + H2O + 2 NAD+ <=> UDP-glucuronate + 2 NADH + 2 H+ (R00286, EC 1.1.1.22). Catalysed by UDPglucose 6-dehydrogenase: VU15_09975.
Thiamin monophosphate => Thiamine. Thiamin monophosphate + H2O <=> Thiamine + Orthophosphate (R02135, EC 3.1.3.1). Catalysed by alkaline phosphatase: VU15_01640, VU15_07475.
Thiamine => Thiamin diphosphate. ATP + Thiamine <=> AMP + Thiamin diphosphate (R00619, EC 2.7.6.2). Catalysed by thiamine pyrophosphokinase: VU15_02235.
8-Amino-7-(carboxyamino)nonanoate => Dethiobiotin. 8-Amino-7-(carboxyamino)nonanoate + ATP <=> Dethiobiotin + ADP + Orthophosphate (R12934, EC 6.3.3.3). Catalysed by dethiobiotin synthetase: VU15_06750.
Chorismate => 4-Amino-4-deoxychorismate. Chorismate + L-Glutamine <=> 4-Amino-4-deoxychorismate + L-Glutamate (R01716, EC 2.6.1.85). Catalysed by para-aminobenzoate synthetase component I: VU15_09720.
4-Amino-4-deoxychorismate => 4-Aminobenzoate. 4-Amino-4-deoxychorismate <=> 4-Aminobenzoate + Pyruvate (R05553, EC 4.1.3.38). Catalysed by 4-amino-4-deoxychorismate lyase: VU15_09725.
GTP => 7,8-Dihydroneopterin 3'-triphosphate. GTP + H2O <=> 7,8-Dihydroneopterin 3'-triphosphate + Formate (R00424, EC 3.5.4.16). Catalysed by GTP cyclohydrolase IA: VU15_17735.
7,8-Dihydroneopterin 3'-triphosphate => 6-Pyruvoyltetrahydropterin. 7,8-Dihydroneopterin 3'-triphosphate <=> 6-Pyruvoyltetrahydropterin + Triphosphate (R04286, EC 4.2.3.12). Catalysed by 6-pyruvoyltetrahydropterin/6-carboxytetrahydropterin synthase: VU15_16120.
4-Methyl-5-(2-phosphooxyethyl)thiazole + 4-Amino-5-hydroxymethyl-2-methylpyrimidine diphosphate => Thiamin monophosphate. 4-Amino-5-hydroxymethyl-2-methylpyrimidine diphosphate + 4-Methyl-5-(2-phosphooxyethyl)thiazole <=> Diphosphate + Thiamin monophosphate (R03223, EC 2.5.1.3). Catalysed by thiamine-phosphate pyrophosphorylase: VU15_11010, VU15_11040.
NAD+ => NADP+. ATP + NAD+ <=> ADP + NADP+ (R00104, EC 2.7.1.23). Catalysed by NAD+ kinase: VU15_17805.
6-Hydroxymethyl-7,8-dihydropterin diphosphate => N-[(7,8-Dihydropterin-6-yl)methyl]-4-(beta-D-ribofuranosyl)aniline 5'-phosphate. 6-Hydroxymethyl-7,8-dihydropterin diphosphate + 4-(beta-D-Ribofuranosyl)aniline 5'-phosphate <=> N-[(7,8-Dihydropterin-6-yl)methyl]-4-(beta-D-ribofuranosyl)aniline 5'-phosphate + Diphosphate (R10339, EC 2.5.1.105). Catalysed by 7,8-dihydropterin-6-yl-methyl-4-(beta-D-ribofuranosyl)aminobenzene 5'-phosphate synthase: VU15_17975.
Dihydrofolate <=> Folate. Dihydrofolate + NAD+ <=> Folate + NADH + H+ (R02235, EC 1.5.1.3). Catalysed by dihydrofolate reductase: VU15_16720.
Folate => Tetrahydrofolate. Tetrahydrofolate + 2 NAD+ <=> Folate + 2 NADH + 2 H+ (R00937, EC 1.5.1.3). Catalysed by dihydrofolate reductase: VU15_16720.
Tetrahydrofolate <=> THF-L-glutamate. ATP + Tetrahydrofolate + L-Glutamate <=> ADP + Orthophosphate + THF-L-glutamate (R00942, EC 6.3.2.17). Catalysed by dihydrofolate synthase / folylpolyglutamate synthase: VU15_12785.
Folate => Tetrahydrofolate. Tetrahydrofolate + 2 NADP+ <=> Folate + 2 NADPH + 2 H+ (R00940, EC 1.5.1.3). Catalysed by dihydrofolate reductase: VU15_16720.
Dihydrofolate <=> Folate. Dihydrofolate + NADP+ <=> Folate + NADPH + H+ (R02236, EC 1.5.1.3). Catalysed by dihydrofolate reductase: VU15_16720.
UDP-glucuronate <=> UDP-D-galacturonate (R01385, EC 5.1.3.6). Catalysed by UDP-glucuronate 4-epimerase: VU15_15355.
4-Amino-5-hydroxymethyl-2-methylpyrimidine => 4-Amino-2-methyl-5-(phosphooxymethyl)pyrimidine. ATP + 4-Amino-5-hydroxymethyl-2-methylpyrimidine <=> ADP + 4-Amino-2-methyl-5-(phosphooxymethyl)pyrimidine (R03471, EC 2.7.1.49). Catalysed by hydroxymethylpyrimidine/phosphomethylpyrimidine kinase: VU15_09800.
Enzyme N6-(dihydrolipoyl)lysine <=> Enzyme N6-(lipoyl)lysine. Enzyme N6-(dihydrolipoyl)lysine + NAD+ <=> Enzyme N6-(lipoyl)lysine + NADH + H+ (R07618, EC 1.8.1.4). Catalysed by dihydrolipoyl dehydrogenase: VU15_06840, VU15_21415.
Pyridoxal <=> Pyridoxal phosphate. ATP + Pyridoxal <=> ADP + Pyridoxal phosphate (R00174, EC 2.7.1.35). Catalysed by pyridoxine kinase: VU15_16095.
L-Methionine => S-Adenosyl-L-methionine. Orthophosphate + Diphosphate + S-Adenosyl-L-methionine <=> ATP + L-Methionine + H2O (R00177, EC 2.5.1.6). Catalysed by S-adenosylmethionine synthetase: VU15_21570.
Nicotinate => Nicotinate D-ribonucleotide. Nicotinate D-ribonucleotide + Diphosphate + ADP + Orthophosphate <=> Nicotinate + 5-Phospho-alpha-D-ribose 1-diphosphate + ATP + H2O + H+ (R01724, EC 6.3.4.21). Catalysed by nicotinate phosphoribosyltransferase: VU15_15795.
Cob(I)alamin => Cobamide coenzyme. ATP + Cob(I)alamin <=> Triphosphate + Cobamide coenzyme (R01492, EC 2.5.1.17). Catalysed by cob(I)alamin adenosyltransferase: VU15_10855, VU15_19710.
Pyridoxine <=> Pyridoxine phosphate. ATP + Pyridoxine <=> ADP + Pyridoxine phosphate (R01909, EC 2.7.1.35). Catalysed by pyridoxine kinase: VU15_16095.
Octanoic acid => [Lipoyl-carrier protein E2]-N6-octanoyl-L-lysine. ATP + Octanoic acid + Lipoyl-carrier protein E2 <=> [Lipoyl-carrier protein E2]-N6-octanoyl-L-lysine + AMP + Diphosphate (R12429, EC 6.3.1.20). Catalysed by lipoate---protein ligase: VU15_06845.
7,8-Dihydrobiopterin => Tetrahydrobiopterin. Tetrahydrobiopterin + NADP+ <=> 7,8-Dihydrobiopterin + NADPH + H+ (R11765, EC 1.5.1.3). Catalysed by dihydrofolate reductase: VU15_16720.
THF-polyglutamate <=> THF-polyglutamate. ATP + THF-polyglutamate(n) + L-Glutamate <=> ADP + Orthophosphate + THF-polyglutamate(n+1) (R04241, EC 6.3.2.17). Catalysed by dihydrofolate synthase / folylpolyglutamate synthase: VU15_12785.

Modules complete in this genome:
Tetrahydrofolate biosynthesis, GTP => THF (M00126)
Adenine ribonucleotide biosynthesis, IMP => ADP,ATP (M00049)
De novo pyrimidine biosynthesis, glutamine (+ PRPP) => UMP (M00051)
Pyrimidine ribonucleotide biosynthesis, UMP => UDP/UTP,CDP/CTP (M00052)
C1-unit interconversion, prokaryotes (M00140)
NAD biosynthesis, aspartate => quinolinate => NAD (M00115)
Pantothenate biosynthesis, valine/L-aspartate => pantothenate (M00119)
Coenzyme A biosynthesis, pantothenate => CoA (M00120)
Cobalamin biosynthesis, cobyrinate a,c-diamide => cobalamin (M00122)
Biotin biosynthesis, pimeloyl-ACP/CoA => biotin (M00123)
Lipoic acid biosynthesis, plants and bacteria, octanoyl-ACP => dihydrolipoyl-E2/H (M00881)
